Roseobacter-litoralis-strain-B14-M9 (27410/27410-2020-group-project-group11_-roseobacter): Methionine Metabolism
Organism: Roseobacter litoralis
18 reactions and 16 genes.
The model file names no subsystems; reactions are grouped by the subsystem or pathway that their identifiers have in BiGG, VMH, KEGG or MetaCyc, so a group may be only a fragment of its pathway.

- Acetyl-CoA + L-Homoserine <-> Coenzyme A + O Acetyl L homoserine in the cytosol. Homoserine O trans acetylase (EC 2.3.1.31), encoded by WP_187429822.1 or WP_187432094.1.
- Hydrogen sulfide + O Acetyl L homoserine -> Acetate + H+ + L-Homocysteine in the cytosol. O acetylhomoserine  thiol  lyase (EC 2.5.1.49), encoded by WP_187429822.1.
- S-Adenosyl-L-homocysteine + H2O <-> Adenosine + L-Homocysteine in the cytosol. Adenosylhomocysteinase (EC 3.3.1.1), encoded by WP_187428499.1.
- S-Adenosyl-L-methionine + L-Homocysteine -> S-Adenosyl-L-homocysteine + H+ + L-Methionine in the cytosol. Homocysteine S-methyltransferase (EC 2.1.1.10), encoded by WP_187428211.1.
- ATP + H2O + L-Methionine -> S-Adenosyl-L-methionine + Phosphate + Diphosphate in the cytosol. Methionine adenosyltransferase (EC 2.5.1.6), encoded by WP_187429483.1.
- H2O + L-Methionine -> 2-Oxobutanoate + Ammonium + Methanethiol in the cytosol. Methionine g lyase (EC 4.4.1.11), encoded by WP_187430734.1 or WP_187432213.1.
- Hydrogen peroxide + L-Methionine -> H2O + L-Methionine Sulfoxide in the cytosol. Methionine oxidation (spontaneous), spontaneous (no gene).
- L-Methionine Sulfoxide + Reduced thioredoxin -> H2O + L-Methionine + Oxidized thioredoxin in the cytosol. L-methionine-S-oxide reductase (EC 1.8.4.14), encoded by WP_187428488.1 or WP_187429117.1 or WP_187429118.1 or WP_187431784.1 or (WP_187428488.1 and WP_187431923.1).
- Hydrogen peroxide + L-Methionine -> H2O + L-methionine-R-sulfoxide in the cytosol. Methionine oxidation 2 (spontaneous), spontaneous (no gene).
- L-methionine-R-sulfoxide + Reduced thioredoxin -> H2O + L-Methionine + Oxidized thioredoxin in the cytosol. L-methionine-R-sulfoxide reductase (EC 1.8.4.14), encoded by WP_187428488.1 or WP_187429118.1 or WP_187431784.1.
- 5-Methyltetrahydrofolate + L-Homocysteine -> H+ + L-Methionine + 5,6,7,8-Tetrahydrofolate in the cytosol. Methionine synthase (EC 2.1.1.13), encoded by WP_187430102.1 or WP_187430983.1.
- L-Cysteine + O Acetyl L homoserine -> Acetate + L-Cystathionine + H+ in the cytosol. Metb1 (EC 2.5.1.48), encoded by WP_187432213.1.
- L-Cystathionine + H2O -> 2-Oxobutanoate + L-Cysteine + Ammonium in the cytosol. Cystathionine g lyase (EC 4.4.1.1), encoded by WP_187432213.1.
- L-Cysteine + O-Succinyl-L-homoserine -> L-Cystathionine + H+ + Succinate in the cytosol. O-succinylhomoserine lyase (L-cysteine) (EC 2.5.1.48), encoded by WP_187431153.1 or WP_187432213.1.
- L-Cystathionine + H2O -> L-Homocysteine + Ammonium + Pyruvate in the cytosol. Cystathionine b-lyase (EC 4.4.1.8), encoded by WP_187429048.1 or WP_187429822.1 or WP_187430734.1.
- L-Homoserine + Succinyl-CoA -> Coenzyme A + O-Succinyl-L-homoserine in the cytosol. Homoserine O-succinyltransferase (EC 2.3.1.46), encoded by WP_187432094.1.
- Hydrogen sulfide + O-Succinyl-L-homoserine -> H+ + L-Homocysteine + Succinate in the cytosol. O-succinylhomoserine lyase (H2S) (EC 2.5.1.48), encoded by WP_187429822.1 or WP_187432213.1.
- H2O + O-Succinyl-L-homoserine -> 2-Oxobutanoate + H+ + Ammonium + Succinate in the cytosol. O succinylhomoserine lyase  elimination   reversible (EC 4.2.99.9), encoded by WP_187431153.1 or WP_187432213.1.

Genes: WP_187428499.1, WP_187429822.1, WP_187432213.1, WP_187429048.1, WP_187430734.1, WP_187428211.1, WP_187432094.1, WP_187429483.1, WP_187430102.1, WP_187430983.1, WP_187428488.1, WP_187429117.1, WP_187429118.1, WP_187431784.1, WP_187431923.1, WP_187431153.1